Benzoate degradation in Lactiplantibacillus plantarum WCFS1
Subsystem of LPL_RA2 (Devlin-Moyer/macaw), a genome-scale metabolic model of Lactiplantibacillus plantarum WCFS1. It holds 4 reactions and 6 genes.

1. 2,3-dihydroxybenzoate carboxy-lyase (R00821), EC 4.1.1.46
   2,3-Dihydroxybenzoate ⇌ CO2 + Catechol  (system)
   Genes: lp_3427

2. rxn03864 (R05582), EC 1.1.1.-
   NAD+ + 2-Hydroxycyclohexane-1-carboxyl-CoA ⇌ NADH + H+ + 2-Ketocyclohexane-1-carboxyl-CoA  (system)
   Genes: lp_1674 or lp_3033 or lp_3500 or lp_2764

3. rxn03896 (R05620), EC 6.2.1.-
   ATP + CoA + Cyclohexane-1-carboxylate ⇌ Diphosphate + AMP + Cyclohexane-1-carboxyl-CoA  (system)
   Genes: lp_0578

4. 2,6-dihydroxybenzoate carboxy-lyase (R11353), EC 4.1.1.103
   2,6-Dihydroxybenzoate ⇌ CO2 + Resorcinol  (system)
   Genes: lp_3427

Genes: lp_3427, lp_1674, lp_3033, lp_3500, lp_2764, lp_0578